Arabidopsis_CoreModel (ankueken/SCC): GMP synthesis
Organism: Arabidopsis thaliana
9 reactions and 5 genes.

reaction | equation | compartment | EC | gene rule | PMID
AMPDA_c_k1: AMP deaminase_k1 | H+, proton [cytosol] + H2O, water [cytosol] + Adenosine 5-phosphate [cytosol] + Enzyme_GPR_23 -> Enzyme_GPR_23_complex | several | 3.5.4.6 | 2*(FAC1 [AT2G38280]) | -
AMPDA_c_k1_rev: AMP deaminase_k1 | Enzyme_GPR_23_complex -> H+, proton [cytosol] + H2O, water [cytosol] + Adenosine 5-phosphate [cytosol] + Enzyme_GPR_23 | several | 3.5.4.6 | 2*(FAC1 [AT2G38280]) | -
IMPDH_c_k1: IMP dehydrogenase_k1 | H2O, water [cytosol] + NAD+ [cytosol] + Inosine 5-phosphate [cytosol] + Enzyme_GPR_126 -> Enzyme_GPR_126_complex | several | 1.1.1.205 | AT1G79470 or AT1G16350 | -
IMPDH_c_k1_rev: IMP dehydrogenase_k1 | Enzyme_GPR_126_complex -> H2O, water [cytosol] + NAD+ [cytosol] + Inosine 5-phosphate [cytosol] + Enzyme_GPR_126 | several | 1.1.1.205 | AT1G79470 or AT1G16350 | -
GMPS_c_k1: GMP synthase_k1 | ATP [cytosol] + H2O, water [cytosol] + Glutamine [cytosol] + Xanthosine 5-phosphate [cytosol] + Enzyme_GPR_116 -> Enzyme_GPR_116_complex | several | 6.3.5.2 | AT1G63660 | -
GMPS_c_k1_rev: GMP synthase_k1 | Enzyme_GPR_116_complex -> ATP [cytosol] + H2O, water [cytosol] + Glutamine [cytosol] + Xanthosine 5-phosphate [cytosol] + Enzyme_GPR_116 | several | 6.3.5.2 | AT1G63660 | -
GMPS_c_k2: GMP synthase_k2 | Enzyme_GPR_116_complex -> H+, proton [cytosol] + Diphosphate, Pyrophosphate [cytosol] + Adenosine 5-phosphate [cytosol] + Glutamate [cytosol] + Guanosine 5-phosphate [cytosol] + Enzyme_GPR_116 | several | 6.3.5.2 | AT1G63660 | -
IMPDH_c_k2: IMP dehydrogenase_k2 | Enzyme_GPR_126_complex -> NADH [cytosol] + Xanthosine 5-phosphate [cytosol] + Enzyme_GPR_126 | several | 1.1.1.205 | AT1G79470 or AT1G16350 | -
AMPDA_c_k2: AMP deaminase_k2 | Enzyme_GPR_23_complex -> Ammonia [cytosol] + Inosine 5-phosphate [cytosol] + Enzyme_GPR_23 | several | 3.5.4.6 | 2*(FAC1 [AT2G38280]) | -

Genes: 2*, FAC1, AT1G79470, AT1G16350, AT1G63660